Cholesterol metabolism in Shigella flexneri 2002017
Subsystem of AGORA2 Shigella flexneri 2002017, a genome-scale metabolic model of Shigella flexneri 2002017, version 2.01. It holds 4 reactions and 3 genes.

reaction | equation | compartment | EC | gene rule | PMID
DMATT: Dimethylallyltranstransferase | Dimethylallyl diphosphate + Isopentenyl diphosphate → Geranyl diphosphate + Diphosphate | cytosol | 2.5.1.1 | unknown gene and g.2556.peg.3106 and g.2556.peg.3931 and g.2556.peg.3106 | -
GRTT: Geranyltranstransferase | Geranyl diphosphate + Isopentenyl diphosphate → Farnesyl diphosphate + Diphosphate | cytosol | 2.5.1.10 | (g.2556.peg.3106 and g.2556.peg.3931 and g.2556.peg.3106 and unknown gene) or g.2556.peg.3106 | -
FRTT: Farnesyltranstransferase | Farnesyl diphosphate + Isopentenyl diphosphate → 2-trans,6-trans,10-trans-geranylgeranyl diphosphate(3-) + Diphosphate | cytosol | 2.5.1.29 | g.2556.peg.3931 | -
FT: Farnesyltranstransferase (Trans, Trans, Cis-Geranylgeranyl Diphosphate-Generating) | Farnesyl diphosphate + Isopentenyl diphosphate → Diphosphate + trans,trans,cis-Geranylgeranyl diphosphate | cytosol | 2.5.1.- | g.2556.peg.651 | -